Tyrosine metabolism in Streptococcus pneumoniae 2082170
Subsystem of AGORA2 Streptococcus pneumoniae 2082170, a genome-scale metabolic model of Streptococcus pneumoniae 2082170, version 2.01. It holds 3 reactions and 4 genes.

- NAD+ + Prephenate -> 3-(4-hydroxyphenyl)pyruvate + CO2 + NADH in the cytosol. prephenate dehydrogenase (EC 1.3.1.12), encoded by 914146.3.1558_15.peg.
- 2-Oxoglutarate + L-tyrosine <-> 3-(4-hydroxyphenyl)pyruvate + L-glutamate in the cytosol. Tyrosine Transaminase (EC 2.6.1.1, 2.6.1.5, 2.6.1.57, 2.6.1.9), encoded by 914146.3.127_18.peg or 914146.3.1709_21.peg.
- NADP+ + Prephenate -> 3-(4-hydroxyphenyl)pyruvate + CO2 + NADPH in the cytosol. PrephenateNADP+ oxidoreductase(decarboxylating) (EC 1.3.1.13), encoded by AMCSP18_RS10905.